# Cardiolipin Biosynthesis CL(8:0/11:0/i-17:0/i-17:0) (SMP0226921)

Organism: Homo sapiens
Category: Metabolite Pathway / Metabolic

## Summary
Cardiolipin (CL) is an important component of the inner mitochondrial membrane where it constitutes about 20% of the total lipid composition. It is essential for the optimal function of numerous enzymes that are involved in mitochondrial energy metabolism (Wikipedia). Cardiolipin biosynthesis occurs mainly in the mitochondria, but there also exists an alternative synthesis route for CDP-diacylglycerol that takes place in the endoplasmic reticulum. This second route may supplement this pathway. All membrane-localized enzymes are coloured dark green in the image. First, dihydroxyacetone phosphate (or glycerone phosphate) from glycolysis is used by the cytosolic enzyme glycerol-3-phosphate dehydrogenase [NAD(+)] to synthesize sn-glycerol 3-phosphate. Second, the mitochondrial outer membrane enzyme glycerol-3-phosphate acyltransferase esterifies an acyl-group to the sn-1 position of sn-glycerol 3-phosphate to form 1-acyl-sn-glycerol 3-phosphate (lysophosphatidic acid or LPA). Third, the enzyme 1-acyl-sn-glycerol-3-phosphate acyltransferase converts LPA into phosphatidic acid (PA or 1,2-diacyl-sn-glycerol 3-phosphate) by esterifying an acyl-group to the sn-2 position of the glycerol backbone. PA is then transferred to the inner mitochondrial membrane to continue cardiolipin synthesis. Fourth, magnesium-dependent phosphatidate cytidylyltransferase catalyzes the conversion of PA into CDP-diacylglycerol. Fifth, CDP-diacylglycerol--glycerol-3-phosphate 3-phosphatidyltransferase synthesizes phosphatidylglycerophosphate (PGP). Sixth, phosphatidylglycerophosphatase and protein-tyrosine phosphatase dephosphorylates PGP to form phosphatidylglycerol (PG). Last, cardiolipin synthase catalyzes the synthesis of cardiolipin by transferring a phosphatidyl group from a second CDP-diacylglycerol to PG. It requires a divalent metal cation cofactor.

## Proteins
Glycerol-3-phosphate dehydrogenase [NAD(+)], cytoplasmic (GPD1, P21695); 1-Acyl-sn-glycerol-3-phosphate acyltransferase epsilon (AGPAT5, Q9NUQ2); Phosphatidate cytidylyltransferase 2 (CDS2, O95674); CDP-diacylglycerol--glycerol-3-phosphate 3-phosphatidyltransferase, mitochondrial (PGS1, Q32NB8); Phosphatidylglycerophosphatase and protein-tyrosine phosphatase 1 (PTPMT1, Q8WUK0); Cardiolipin synthase (CRLS1, Q9UJA2); Glycerol-3-phosphate acyltransferase

## Genes in the diagram
GPAM

## Metabolites
CDP-DG(i-17:0/i-17:0); Coenzyme A; Cytidine monophosphate; Cytidine triphosphate; Dihydroxyacetone phosphate; Glycerol 3-phosphate; Hydrogen Ion; LysoPA(8:0/0:0); NAD; NADH; Octanoyl-CoA; PG(16:0/16:0); Phosphate; Pyrophosphate; Undecanoyl-CoA; Water

## Reactions among these elements
1. Dihydroxyacetone phosphate + NADH => Glycerol 3-phosphate + NAD; catalysed by Glycerol-3-phosphate dehydrogenase [NAD(+)], cytoplasmic (GPD1)
2. Octanoyl-CoA + Glycerol 3-phosphate => Coenzyme A + LysoPA(8:0/0:0); catalysed by Glycerol-3-phosphate acyltransferase (GPAM)

## References
PMID 16678169, PMID 21173190, PMID 22409430, PMID 16460752, PMID 24549054, PMID 7772607, PMID 14702039, PMID 17974005